Alanine, aspartate and glutamate metabolism in an organism or community that the file does not name
Subsystem of SRR9222112.asm1 (Gibbons-Lab/2021_microbiome_course_data), a genome-scale metabolic model of an organism or community that the file does not name. It holds 3 reactions and 3 genes.
The model file names no subsystems; reactions are grouped by the subsystem or pathway that their identifiers have in BiGG, VMH, KEGG or MetaCyc, so a group may be only a fragment of its pathway.

1. 3-Aminopropanoate 2-oxoglutarate aminotransferase
   2-Oxoglutarate + Beta-Alanine <-> L-Glutamate + Malonate semialdehyde  (cytosol)
   Genes: k79_54_2 or k79_97_12

2. MSADC
   H+ + Malonate semialdehyde <-> Acetaldehyde + CO2  (cytosol)

3. Aspartate 4-decarboxylase, EC 4.1.1.12
   L-Aspartate + H+ -> L-Alanine + CO2  (cytosol)
   Genes: k79_124_17